Histidine metabolism - Allobosea sp. F3-2
KEGG pathway bof00340
Organism: Allobosea sp. F3-2 (Prokaryotes > Bacteria > Alphaproteobacteria > Allobosea)
Derived from the reference map by orthology, which does not show that the pathway is active here.
Class: Metabolism > Amino acid metabolism

[Histidine biosynthesis, PRPP => histidine (module M00026, complete in this genome)]
1. 5-Phospho-alpha-D-ribose 1-diphosphate <=> 1-(5-Phospho-D-ribosyl)-ATP. 1-(5-Phospho-D-ribosyl)-ATP + Diphosphate <=> ATP + 5-Phospho-alpha-D-ribose 1-diphosphate (R01071, EC 2.4.2.17). Catalysed by ATP phosphoribosyltransferase: FQV39_11505; ATP phosphoribosyltransferase regulatory subunit: FQV39_11510.
2. 1-(5-Phospho-D-ribosyl)-ATP => Phosphoribosyl-AMP. 1-(5-Phospho-D-ribosyl)-ATP + H2O <=> Phosphoribosyl-AMP + Diphosphate (R04035, EC 3.6.1.31). Catalysed by phosphoribosyl-ATP pyrophosphohydrolase: FQV39_19310, hisE (FQV39_22590).
3. Phosphoribosyl-AMP => 5-(5-Phospho-D-ribosylaminoformimino)-1-(5-phosphoribosyl)-imidazole-4-carboxamide. Phosphoribosyl-AMP + H2O <=> 5-(5-Phospho-D-ribosylaminoformimino)-1-(5-phosphoribosyl)-imidazole-4-carboxamide (R04037, EC 3.5.4.19). Catalysed by phosphoribosyl-AMP cyclohydrolase: hisI (FQV39_00680).
4. 5-(5-Phospho-D-ribosylaminoformimino)-1-(5-phosphoribosyl)-imidazole-4-carboxamide <=> N-(5'-Phospho-D-1'-ribulosylformimino)-5-amino-1-(5''-phospho-D-ribosyl)-4-imidazolecarboxamide (R04640, EC 5.3.1.16). Catalysed by phosphoribosylformimino-5-aminoimidazole carboxamide ribotide isomerase: hisA (FQV39_19285).
5. N-(5'-Phospho-D-1'-ribulosylformimino)-5-amino-1-(5''-phospho-D-ribosyl)-4-imidazolecarboxamide => D-erythro-1-(Imidazol-4-yl)glycerol 3-phosphate. N-(5'-Phospho-D-1'-ribulosylformimino)-5-amino-1-(5''-phospho-D-ribosyl)-4-imidazolecarboxamide + L-Glutamine <=> D-erythro-1-(Imidazol-4-yl)glycerol 3-phosphate + 1-(5'-Phosphoribosyl)-5-amino-4-imidazolecarboxamide + L-Glutamate (R04558, EC 4.3.2.10). Catalysed by imidazole glycerol-phosphate synthase subunit HisF: hisF (FQV39_19305); imidazole glycerol-phosphate synthase subunit HisH: hisH (FQV39_19280).
6. D-erythro-1-(Imidazol-4-yl)glycerol 3-phosphate => 3-(Imidazol-4-yl)-2-oxopropyl phosphate. D-erythro-1-(Imidazol-4-yl)glycerol 3-phosphate <=> 3-(Imidazol-4-yl)-2-oxopropyl phosphate + H2O (R03457, EC 4.2.1.19). Catalysed by imidazoleglycerol-phosphate dehydratase: hisB (FQV39_19270).
7. 3-(Imidazol-4-yl)-2-oxopropyl phosphate <=> L-Histidinol phosphate. L-Histidinol phosphate + 2-Oxoglutarate <=> 3-(Imidazol-4-yl)-2-oxopropyl phosphate + L-Glutamate (R03243, EC 2.6.1.9). Catalysed by histidinol-phosphate aminotransferase: FQV39_13010.
8. L-Histidinol phosphate => L-Histidinol. L-Histidinol phosphate + H2O <=> L-Histidinol + Orthophosphate (R03013, EC 3.1.3.15). Catalysed by histidinol-phosphatase: FQV39_24050, hisN (FQV39_24960).
9. L-Histidinol => L-Histidinal. L-Histidinol + NAD+ <=> L-Histidinal + NADH + H+ (R03012, EC 1.1.1.23). Catalysed by histidinol dehydrogenase: hisD (FQV39_13335).
10. L-Histidinal => L-Histidine. L-Histidinal + H2O + NAD+ <=> L-Histidine + NADH + H+ (R01163, EC 1.1.1.23). Catalysed by histidinol dehydrogenase: hisD.

[Histidine degradation, histidine => N-formiminoglutamate => glutamate (module M00045, complete in this genome)]
1. L-Histidine => Urocanate. L-Histidine <=> Urocanate + Ammonia (R01168, EC 4.3.1.3). Catalysed by histidine ammonia-lyase: hutH (FQV39_12810), FQV39_15655.
2. Urocanate => 4-Imidazolone-5-propanoate. 4-Imidazolone-5-propanoate <=> Urocanate + H2O (R02914, EC 4.2.1.49). Catalysed by urocanate hydratase: FQV39_12820.
3. 4-Imidazolone-5-propanoate => N-Formimino-L-glutamate. 4-Imidazolone-5-propanoate + H2O <=> N-Formimino-L-glutamate (R02288, EC 3.5.2.7). Catalysed by imidazolonepropionase: FQV39_12805.
4. N-Formimino-L-glutamate => N-Formyl-L-glutamate. N-Formimino-L-glutamate + H2O <=> N-Formyl-L-glutamate + Ammonia (R02286, EC 3.5.3.13). Catalysed by formimidoylglutamate deiminase: FQV39_12800.
5. N-Formyl-L-glutamate => L-Glutamate. N-Formyl-L-glutamate + H2O <=> Formate + L-Glutamate (R00525, EC 3.5.1.68). Catalysed by N-formylglutamate deformylase: hutG (FQV39_12815).

[Further reactions]
Imidazole-4-acetaldehyde => Imidazole-4-acetate. Imidazole-4-acetaldehyde + NAD+ + H2O <=> Imidazole-4-acetate + NADH + H+ (R04065, EC 1.2.1.3). Catalysed by aldehyde dehydrogenase (NAD+): FQV39_05435, FQV39_08840, FQV39_15105, FQV39_15975, FQV39_23310, FQV39_31145, FQV39_31250.
N-Methylhistamine => Methylimidazole acetaldehyde. N-Methylhistamine + H2O + Oxygen <=> Methylimidazole acetaldehyde + Ammonia + Hydrogen peroxide (R04674, EC 1.4.3.4). Catalysed by monoamine oxidase: FQV39_00265, FQV39_09040.

[Compounds on the reference map, across all species]
L-Glutamate; 2-Oxoglutarate; L-Aspartate; 5-Phospho-alpha-D-ribose 1-diphosphate; L-Histidine; Carnosine; Histamine; N-Formimino-L-glutamate; Urocanate; L-Histidinol; N-Formyl-L-aspartate; N-Formyl-L-glutamate; L-Histidinol phosphate; N(pi)-Methyl-L-histidine; beta-Alanyl-N(pi)-methyl-L-histidine; 3-(Imidazol-4-yl)-2-oxopropyl phosphate; L-Histidinal; 1-(5-Phospho-D-ribosyl)-ATP; Phosphoribosyl-AMP; Imidazole-4-acetate; Imidazol-5-yl-pyruvate; N-Formimino-L-aspartate; 4-Imidazolone-5-propanoate; 1-(5-Phosphoribosyl)imidazole-4-acetate; D-erythro-1-(Imidazol-4-yl)glycerol 3-phosphate; 1-(5'-Phosphoribosyl)-5-amino-4-imidazolecarboxamide; 5-(5-Phospho-D-ribosylaminoformimino)-1-(5-phosphoribosyl)-imidazole-4-carboxamide; N-(5'-Phospho-D-1'-ribulosylformimino)-5-amino-1-(5''-phospho-D-ribosyl)-4-imidazolecarboxamide; N-Methylhistamine; Imidazole-4-acetaldehyde; (1-Ribosylimidazole)-4-acetate; 4-Imidazolone-5-acetate; 4-(beta-Acetylaminoethyl)imidazole; Hydantoin-5-propionate; Imidazole lactate; Ergothioneine; Thiourocanic acid; 4-Oxoglutaramate; Hercynine; Methylimidazole acetaldehyde; Methylimidazoleacetic acid; N-Carbamyl-L-glutamate; Isoglutamine; Formylisoglutamine; Dihydrourocanate; S-(Hercyn-2-yl)-L-cysteine S-oxide; gamma-L-Glutamyl-S-(hercyn-2-yl)-L-cysteine S-oxide

[Modules complete in this genome]
Histidine biosynthesis, PRPP => histidine (M00026)
Histidine degradation, histidine => N-formiminoglutamate => glutamate (M00045)

[Related pathways]
Pentose phosphate pathway; Purine metabolism; Alanine, aspartate and glutamate metabolism
